One subsystem of 722438.5 (emmamglass/Bacterial_Pathogens_GENRE_Database), a genome-scale metabolic model of Mycoplasmoides pneumoniae FH: 3 reactions.
The model file names no subsystems; reactions are grouped by the subsystem or pathway that their identifiers have in BiGG, VMH, KEGG or MetaCyc, so a group may be only a fragment of its pathway.

reaction | equation | compartment | EC | gene rule | PMID
(S)-2,3-Epoxysqualene mutase (cyclizing, cycloartenol-forming) | Squalene 2,3-oxide ⇌ Cycloartenol | cytosol | 5.4.99.8 | - | -
S-Adenosyl-L-methionine:zymosterol C-methyltransferase | S-Adenosyl-L-methionine + Zymosterol → Fecosterol + S-Adenosyl-homocysteine + H+ | cytosol | 2.1.1.41 | - | -
C-8 sterol isomerase | Fecosterol ⇌ Episterol | cytosol | - | - | -

Subsystem: Steroid biosynthesis